1431450.3 (emmamglass/Bacterial_Pathogens_GENRE_Database): genome-scale metabolic model of Helicobacter pylori PMSS1
File 1431450.3.sbml in the GitHub repository emmamglass/Bacterial_Pathogens_GENRE_Database.

The model has 887 reactions, 962 metabolites and 546 genes. Metabolites by compartment: cytosol 914, extracellular 48.
The model file names no subsystems; reactions are grouped by the subsystem or pathway that their identifiers have in BiGG, VMH, KEGG or MetaCyc, so a group may be only a fragment of its pathway.

Subsystems (reactions, genes):
- Reactions with no subsystem: 116, 88
- Purine metabolism: 60, 57
- Exchange and demand reactions: 49, 0
- Pyrimidine metabolism: 48, 52
- Transport: 45, 0
- Fatty acid biosynthesis: 42, 11
- Ubiquinone and other terpenoid-quinone biosynthesis: 19, 12
- Amino sugar and nucleotide sugar metabolism: 19, 15
- Aminoacyl-tRNA biosynthesis: 19, 25
- Cysteine and methionine metabolism: 19, 24
- Lipopolysaccharide biosynthesis: 19, 18
- Porphyrin and chlorophyll metabolism: 19, 22
- Folate biosynthesis: 19, 15
- Arginine and proline metabolism: 18, 13
- Phenylalanine, tyrosine and tryptophan biosynthesis: 18, 20
- Glycine, serine and threonine metabolism: 17, 17
- Glycolysis / Gluconeogenesis: 16, 23
- Glycerophospholipid metabolism: 16, 10
- Pentose phosphate pathway: 16, 15
- Alanine, aspartate and glutamate metabolism: 14, 14
- Terpenoid backbone biosynthesis: 12, 11
- Lysine biosynthesis: 11, 11
- Pantothenate and CoA biosynthesis: 10, 7
- Thiamine metabolism: 10, 9
- Nicotinate and nicotinamide metabolism: 10, 11
- Valine, leucine and isoleucine degradation: 10, 3
- Glutathione metabolism: 9, 5
- Riboflavin metabolism: 9, 6
- Selenocompound metabolism: 8, 15
- Citrate cycle (TCA cycle): 8, 9
- Peptidoglycan biosynthesis: 7, 12
- Pyruvate metabolism: 7, 7
- Vitamin B6 metabolism: 7, 5
- Phenylalanine metabolism: 7, 6
- Fructose and mannose metabolism: 7, 8
- Nitrogen metabolism: 6, 10
- Biotin metabolism: 6, 5
- Propanoate metabolism: 6, 12
- Glyoxylate and dicarboxylate metabolism: 6, 11
- Valine, leucine and isoleucine biosynthesis: 5, 1
- Starch and sucrose metabolism: 5, 4
- Glycerolipid metabolism: 5, 7
- Methane metabolism: 5, 5
- Nitrotoluene degradation: 4, 8
- One carbon pool by folate: 4, 4
- Aminobenzoate degradation: 4, 4
- Drug metabolism - other enzymes: 4, 4
- Taurine and hypotaurine metabolism: 3, 6
- Ether lipid metabolism: 3, 2
- Drug metabolism - cytochrome P450: 3, 3
- D-Glutamine and D-glutamate metabolism: 3, 3
- Sulfur metabolism: 3, 2
- Tryptophan metabolism: 3, 3
- Inositol phosphate metabolism: 3, 1
- Monoterpenoid biosynthesis: 3, 1
- Synthesis and degradation of ketone bodies: 2, 3
- D-Alanine metabolism: 2, 2
- beta-Alanine metabolism: 2, 3
- alpha-Linolenic acid metabolism: 2, 1
- Phenylpropanoid biosynthesis: 2, 1
- Chloroalkane and chloroalkene degradation: 2, 5
- Naphthalene degradation: 2, 3
- Fatty Acid Degradation: 2, 4
- molybdenum cofactor biosynthesis: 2, 4
- Cyanoamino acid metabolism: 2, 2
- Streptomycin biosynthesis: 2, 2
- Carbon fixation in photosynthetic organisms: 2, 2
- beta-alanine biosynthesis II: 1, 2
- enterobacterial common antigen biosynthesis: 1, 1
- Biosynthesis of unsaturated fatty acids: 1, 2
- base-degraded thiamine salvage: 1, 1
- superpathway of (Kdo)2-lipid A biosynthesis: 1, 1
- Kdo transfer to lipid IVA III (Chlamydia): 1, 3
- Arachidonic acid metabolism: 1, 1
- Linoleic acid metabolism: 1, 1
- Metabolism of xenobiotics by cytochrome P450: 1, 3
- Tyrosine metabolism: 1, 3
- Retinol metabolism: 1, 3
- trehalose degradation I (low osmolarity): 1, 1
- Benzoate degradation: 1, 1
- Xylene degradation: 1, 1
- Sphingolipid metabolism: 1, 1
- Steroid hormone biosynthesis: 1, 1
- benzoyl-CoA degradation I (aerobic): 1, 1
- Galactose metabolism: 1, 1
- Glycosphingolipid biosynthesis - ganglio series: 1, 1
- Fatty acid elongation: 1, 1
- cyanate degradation: 1, 3
- Styrene degradation: 1, 1
- Limonene and pinene degradation: 1, 1
- Biosynthesis of ansamycins: 1, 1
- Zeatin biosynthesis: 1, 1
- superpathway of seleno-compound metabolism: 1, 1
- Pentose and glucuronate interconversions: 1, 1
- S-methyl-5'-thioadenosine degradation III: 1, 1
- oleate biosynthesis III (cyanobacteria): 1, 0
- superpathway of indole-3-acetate conjugate biosynthesis: 1, 0
- superpathway of phospholipid biosynthesis I (bacteria): 1, 0
- glycolate degradation II: 1, 0
- lovastatin biosynthesis: 1, 0
- superpathway of L-arginine, putrescine, and 4-aminobutanoate degradation: 1, 0
- Steroid biosynthesis: 1, 0
- superpathway of coenzyme A biosynthesis III (mammals): 1, 0
- nitrogen fixation I (ferredoxin): 1, 0
- palmitate biosynthesis I (animals and fungi): 1, 0
- archaetidylserine and archaetidylethanolamine biosynthesis: 1, 0

Biomass reaction Biomass Reaction: 0.4 Protein biosynthesis + 0.15 RNA transcription + 0.05 DNA replication + 0.05 Lipid + 0.2 Cofactor Pool + 20 H2O + 20 ATP => Biomass + 20 ADP + 20 Phosphate